Cardiolipin Biosynthesis CL(8:0/12:0/a-13:0/a-17:0) (SMP0227243)

Organism: Homo sapiens
Category: Metabolite Pathway / Metabolic

Reactions among these elements
1. Dihydroxyacetone phosphate + NADH => Glycerol 3-phosphate + NAD; catalyst: Glycerol-3-phosphate dehydrogenase [NAD(+)], cytoplasmic (GPD1)
2. Octanoyl-CoA + Glycerol 3-phosphate => Coenzyme A + LysoPA(8:0/0:0); catalyst: Glycerol-3-phosphate acyltransferase (GPAM)
3. LysoPA(8:0/0:0) + Lauroyl-CoA => Coenzyme A + PA(8:0/12:0); catalyst: 1-Acyl-sn-glycerol-3-phosphate acyltransferase epsilon

Proteins
Glycerol-3-phosphate dehydrogenase [NAD(+)], cytoplasmic (GPD1, P21695); 1-Acyl-sn-glycerol-3-phosphate acyltransferase epsilon (AGPAT5, Q9NUQ2); Phosphatidate cytidylyltransferase 2 (CDS2, O95674); CDP-diacylglycerol--glycerol-3-phosphate 3-phosphatidyltransferase, mitochondrial (PGS1, Q32NB8); Phosphatidylglycerophosphatase and protein-tyrosine phosphatase 1 (PTPMT1, Q8WUK0); Cardiolipin synthase (CRLS1, Q9UJA2); Glycerol-3-phosphate acyltransferase

Genes in the diagram
GPAM

Metabolites
CDP-DG(a-13:0/a-17:0); Coenzyme A; Cytidine monophosphate; Cytidine triphosphate; Dihydroxyacetone phosphate; Glycerol 3-phosphate; Hydrogen Ion; Lauroyl-CoA; LysoPA(8:0/0:0); NAD; NADH; Octanoyl-CoA; PA(8:0/12:0); PG(16:0/16:0); Phosphate; Pyrophosphate; Water

Description
Cardiolipin (CL) is an important component of the inner mitochondrial membrane where it constitutes about 20% of the total lipid composition. It is essential for the optimal function of numerous enzymes that are involved in mitochondrial energy metabolism (Wikipedia). Cardiolipin biosynthesis occurs mainly in the mitochondria, but there also exists an alternative synthesis route for CDP-diacylglycerol that takes place in the endoplasmic reticulum. This second route may supplement this pathway. All membrane-localized enzymes are coloured dark green in the image. First, dihydroxyacetone phosphate (or glycerone phosphate) from glycolysis is used by the cytosolic enzyme glycerol-3-phosphate dehydrogenase [NAD(+)] to synthesize sn-glycerol 3-phosphate. Second, the mitochondrial outer membrane enzyme glycerol-3-phosphate acyltransferase esterifies an acyl-group to the sn-1 position of sn-glycerol 3-phosphate to form 1-acyl-sn-glycerol 3-phosphate (lysophosphatidic acid or LPA). Third, the enzyme 1-acyl-sn-glycerol-3-phosphate acyltransferase converts LPA into phosphatidic acid (PA or 1,2-diacyl-sn-glycerol 3-phosphate) by esterifying an acyl-group to the sn-2 position of the glycerol backbone. PA is then transferred to the inner mitochondrial membrane to continue cardiolipin synthesis. Fourth, magnesium-dependent phosphatidate cytidylyltransferase catalyzes the conversion of PA into CDP-diacylglycerol. Fifth, CDP-diacylglycerol--glycerol-3-phosphate 3-phosphatidyltransferase synthesizes phosphatidylglycerophosphate (PGP). Sixth, phosphatidylglycerophosphatase and protein-tyrosine phosphatase dephosphorylates PGP to form phosphatidylglycerol (PG). Last, cardiolipin synthase catalyzes the synthesis of cardiolipin by transferring a phosphatidyl group from a second CDP-diacylglycerol to PG. It requires a divalent metal cation cofactor.

References
PMID 16678169, PMID 21173190, PMID 22409430, PMID 18238778, PMID 16460752, PMID 24549054, PMID 7772607, PMID 14702039, PMID 17974005